Cardiolipin Biosynthesis CL(11:0/a-15:0/i-19:0/i-19:0) (SMP0186367)

Organism: Homo sapiens
Category: Metabolite Pathway / Metabolic

Reactions among these elements:
1. Dihydroxyacetone phosphate + NADH => Glycerol 3-phosphate + NAD; catalysed by Glycerol-3-phosphate dehydrogenase [NAD(+)], cytoplasmic (GPD1)

Proteins:
Glycerol-3-phosphate dehydrogenase [NAD(+)], cytoplasmic (GPD1, P21695); 1-Acyl-sn-glycerol-3-phosphate acyltransferase epsilon (AGPAT5, Q9NUQ2); Phosphatidate cytidylyltransferase 2 (CDS2, O95674); CDP-diacylglycerol--glycerol-3-phosphate 3-phosphatidyltransferase, mitochondrial (PGS1, Q32NB8); Phosphatidylglycerophosphatase and protein-tyrosine phosphatase 1 (PTPMT1, Q8WUK0); Cardiolipin synthase (CRLS1, Q9UJA2); Glycerol-3-phosphate acyltransferase

Genes in the diagram:
GPAM

Metabolites:
Anteisopentadecanoyl-CoA; CDP-DG(i-19:0/i-19:0); Coenzyme A; Cytidine monophosphate; Cytidine triphosphate; Dihydroxyacetone phosphate; Glycerol 3-phosphate; Hydrogen Ion; NAD; NADH; PG(16:0/16:0); Phosphate; Pyrophosphate; Undecanoyl-CoA; Water

Summary:
Cardiolipin (CL) is an important component of the inner mitochondrial membrane where it constitutes about 20% of the total lipid composition. It is essential for the optimal function of numerous enzymes that are involved in mitochondrial energy metabolism (Wikipedia). Cardiolipin biosynthesis occurs mainly in the mitochondria, but there also exists an alternative synthesis route for CDP-diacylglycerol that takes place in the endoplasmic reticulum. This second route may supplement this pathway. All membrane-localized enzymes are coloured dark green in the image. First, dihydroxyacetone phosphate (or glycerone phosphate) from glycolysis is used by the cytosolic enzyme glycerol-3-phosphate dehydrogenase [NAD(+)] to synthesize sn-glycerol 3-phosphate. Second, the mitochondrial outer membrane enzyme glycerol-3-phosphate acyltransferase esterifies an acyl-group to the sn-1 position of sn-glycerol 3-phosphate to form 1-acyl-sn-glycerol 3-phosphate (lysophosphatidic acid or LPA). Third, the enzyme 1-acyl-sn-glycerol-3-phosphate acyltransferase converts LPA into phosphatidic acid (PA or 1,2-diacyl-sn-glycerol 3-phosphate) by esterifying an acyl-group to the sn-2 position of the glycerol backbone. PA is then transferred to the inner mitochondrial membrane to continue cardiolipin synthesis. Fourth, magnesium-dependent phosphatidate cytidylyltransferase catalyzes the conversion of PA into CDP-diacylglycerol. Fifth, CDP-diacylglycerol--glycerol-3-phosphate 3-phosphatidyltransferase synthesizes phosphatidylglycerophosphate (PGP). Sixth, phosphatidylglycerophosphatase and protein-tyrosine phosphatase dephosphorylates PGP to form phosphatidylglycerol (PG). Last, cardiolipin synthase catalyzes the synthesis of cardiolipin by transferring a phosphatidyl group from a second CDP-diacylglycerol to PG. It requires a divalent metal cation cofactor.

References:
PMID 16678169, PMID 21173190, PMID 22409430, PMID 18238778, PMID 16460752, PMID 24549054, PMID 7772607, PMID 14702039, PMID 17974005